Gut microbiome atlas model msp_0593: Styrene degradation
Organism: Bacteroidales bacterium CIM:MAG 858 (metagenomic species pangenome msp_0593)
3 reactions.
The model file names no subsystems; reactions are grouped by the subsystem or pathway that their identifiers have in BiGG, VMH, KEGG or MetaCyc, so a group may be only a fragment of its pathway.

reaction | equation | compartment | EC | gene rule | PMID
2-Hydroxy-6-oxoocta-2,4,7-trienoate formylhydrolase | H2O + 2-Hydroxy-6-oxoocta-2,4,7-trienoate → H+ + Acrylate + Oxopent-4-enoate | cytosol | 3.7.1.9 | - | -
AMID5 | H2O + Acrylamide → NH3 + Acrylate | cytosol | 3.5.1.4 | - | -
phenylacetonitrile aminohydrolase | NH3 + PACT → 2 H2O + H+ + Benzyl cyanide | cytosol | 3.5.5.1 | - | -